Benzoxazinoid biosynthesis in Bifidobacterium animalis subsp. lactis (strain Bl-04 / DGCC2908 / RB 4825 / SD5219)
Subsystem of Path2Models BMID000000141328, a genome-scale metabolic model of Bifidobacterium animalis subsp. lactis (strain Bl-04 / DGCC2908 / RB 4825 / SD5219). It holds 1 reaction and 1 gene.
The model assigns no subsystems; reactions are grouped by the KEGG pathway of their KEGG reaction, so a group may be only a fragment of its pathway. Arrows are two-way because the pipeline did not curate directions.

reaction | equation | compartment | EC | gene rule | PMID
MNXR5141_i: (1S,2R)-1-C-(indol-3-yl)glycerol 3-phosphate D-glyceraldehyde-3-phosphate-lyase | indole + D-glyceraldehyde 3-phosphate <=> (1S,2R)-1-C-(indol-3-yl)glycerol 3-phosphate(2-) | intracellular | 4.1.2.8, 4.2.1.20 | Balac_0789 | -